A KEGG organism pathway
Organism: Ralstonia solanacearum Po82 (Prokaryotes > Bacteria > Betaproteobacteria > Ralstonia)
Genes are placed on KEGG's reference pathway by orthology. The organism may not use every step.

Reaction sequence 1:
Step 1: D-Fructose 6-phosphate => D-Glucosamine 6-phosphate. L-Glutamine + D-Fructose 6-phosphate <=> L-Glutamate + D-Glucosamine 6-phosphate (R00768, EC 2.6.1.16). Catalysed by glutamine---fructose-6-phosphate transaminase (isomerizing): glmS (RSPO_c03187).
Step 2: D-Glucosamine 6-phosphate => alpha-D-Glucosamine 1-phosphate. alpha-D-Glucosamine 1-phosphate <=> D-Glucosamine 6-phosphate (R02060, EC 5.4.2.10). Catalysed by phosphoglucosamine mutase: mrsA (RSPO_c01578).
Step 3: alpha-D-Glucosamine 1-phosphate => N-Acetyl-alpha-D-glucosamine 1-phosphate. Acetyl-CoA + alpha-D-Glucosamine 1-phosphate <=> CoA + N-Acetyl-alpha-D-glucosamine 1-phosphate (R05332, EC 2.3.1.157). Catalysed by bifunctional UDP-N-acetylglucosamine pyrophosphorylase / glucosamine-1-phosphate N-acetyltransferase: glmU (RSPO_c03189).
Step 4: N-Acetyl-alpha-D-glucosamine 1-phosphate => UDP-N-acetyl-alpha-D-glucosamine. UTP + N-Acetyl-alpha-D-glucosamine 1-phosphate <=> Diphosphate + UDP-N-acetyl-alpha-D-glucosamine (R00416, EC 2.7.7.23). Catalysed by bifunctional UDP-N-acetylglucosamine pyrophosphorylase / glucosamine-1-phosphate N-acetyltransferase: glmU.
Step 5: UDP-N-acetyl-alpha-D-glucosamine => UDP-N-acetyl-3-(1-carboxyvinyl)-D-glucosamine. Phosphoenolpyruvate + UDP-N-acetyl-alpha-D-glucosamine <=> UDP-N-acetyl-3-(1-carboxyvinyl)-D-glucosamine + Orthophosphate (R00660, EC 2.5.1.7). Catalysed by UDP-N-acetylglucosamine 1-carboxyvinyltransferase: murA (RSPO_c00547).
Step 6: UDP-N-acetyl-3-(1-carboxyvinyl)-D-glucosamine => UDP-N-acetylmuramate. UDP-N-acetylmuramate + NAD+ <=> UDP-N-acetyl-3-(1-carboxyvinyl)-D-glucosamine + NADH + H+ (R03191, EC 1.3.1.98). Catalysed by UDP-N-acetylmuramate dehydrogenase: murB (RSPO_c00902). Alternatively: UDP-N-acetylmuramate + NADP+ <=> UDP-N-acetyl-3-(1-carboxyvinyl)-D-glucosamine + NADPH + H+ (R03192, EC 1.3.1.98). Catalysed by UDP-N-acetylmuramate dehydrogenase: murB.

Reaction sequence 2:
Step 1: D-Ribulose 5-phosphate => D-Arabinose 5-phosphate. D-Arabinose 5-phosphate <=> D-Ribulose 5-phosphate (R01530, EC 5.3.1.13). Catalysed by arabinose-5-phosphate isomerase: kdsD (RSPO_c02991).
Step 2: D-Arabinose 5-phosphate => 3-Deoxy-D-manno-octulosonate 8-phosphate. 3-Deoxy-D-manno-octulosonate 8-phosphate + Orthophosphate <=> Phosphoenolpyruvate + D-Arabinose 5-phosphate + H2O (R03254, EC 2.5.1.55). Catalysed by 2-dehydro-3-deoxyphosphooctonate aldolase (KDO 8-P synthase): kdsA (RSPO_c02245).
Step 3: 3-Deoxy-D-manno-octulosonate 8-phosphate => 3-Deoxy-D-manno-octulosonate. 3-Deoxy-D-manno-octulosonate 8-phosphate + H2O <=> 3-Deoxy-D-manno-octulosonate + Orthophosphate (R03350, EC 3.1.3.45). Catalysed by 3-deoxy-D-manno-octulosonate 8-phosphate phosphatase (KDO 8-P phosphatase): yrbI (RSPO_c02992).
Step 4: 3-Deoxy-D-manno-octulosonate => CMP-3-deoxy-D-manno-octulosonate. CTP + 3-Deoxy-D-manno-octulosonate <=> Diphosphate + CMP-3-deoxy-D-manno-octulosonate (R03351, EC 2.7.7.38). Catalysed by 3-deoxy-manno-octulosonate cytidylyltransferase (CMP-KDO synthetase): kdsB (RSPO_c00918).

Reaction sequence 3:
Step 1: D-Glucose 1-phosphate => dTDP-glucose. dTTP + D-Glucose 1-phosphate <=> Diphosphate + dTDP-glucose (R02328, EC 2.7.7.24). Catalysed by glucose-1-phosphate thymidylyltransferase: RSPO_c02686.
Step 2: dTDP-glucose => dTDP-4-oxo-6-deoxy-D-glucose. dTDP-glucose <=> dTDP-4-oxo-6-deoxy-D-glucose + H2O (R06513, EC 4.2.1.46). Catalysed by dTDP-glucose 4,6-dehydratase: rfbB (RSPO_c02688).
Step 3: dTDP-4-oxo-6-deoxy-D-glucose <=> dTDP-4-dehydro-beta-L-rhamnose (R06514, EC 5.1.3.13). Catalysed by dTDP-4-dehydrorhamnose 3,5-epimerase: rfbC (RSPO_c02685).
Step 4: dTDP-4-dehydro-beta-L-rhamnose => dTDP-L-rhamnose. dTDP-L-rhamnose + NADP+ <=> dTDP-4-dehydro-beta-L-rhamnose + NADPH + H+ (R02777, EC 1.1.1.133). Catalysed by dTDP-4-dehydrorhamnose reductase: rfbD (RSPO_c02687).

Reaction sequence 4:
Step 1: 1,6-Anhydro-N-acetyl-beta-muramate => N-Acetylmuramic acid 6-phosphate. ATP + 1,6-Anhydro-N-acetyl-beta-muramate + H2O <=> ADP + N-Acetylmuramic acid 6-phosphate (R12755, EC 2.7.1.170). Catalysed by anhydro-N-acetylmuramic acid kinase: anmK (RSPO_c02897).
Step 2: N-Acetylmuramic acid 6-phosphate => N-Acetylmuramate. N-Acetylmuramic acid 6-phosphate + H2O <=> N-Acetylmuramate + Orthophosphate (R11785, EC 3.1.3.105). Catalysed by N-acetyl-D-muramate 6-phosphate phosphatase: RSPO_c02461.
Step 3: N-Acetylmuramate => N-Acetylmuramic acid alpha-1-phosphate. N-Acetylmuramate + ATP <=> N-Acetylmuramic acid alpha-1-phosphate + ADP (R11024, EC 2.7.1.221). Catalysed by N-acetylmuramate 1-kinase: RSPO_c02875.
Step 4: N-Acetylmuramic acid alpha-1-phosphate => UDP-N-acetylmuramate. N-Acetylmuramic acid alpha-1-phosphate + UTP <=> UDP-N-acetylmuramate + Diphosphate (R11025, EC 2.7.7.99). Catalysed by N-acetyl-alpha-D-muramate 1-phosphate uridylyltransferase: rfbA (RSPO_c02879).

Reaction sequence 5:
Step 1: alpha-D-Glucose => alpha-D-Glucose 6-phosphate. ATP + alpha-D-Glucose <=> ADP + alpha-D-Glucose 6-phosphate (R01786, EC 2.7.1.2). Catalysed by glucokinase: glk (RSPO_m01544).
Step 2: alpha-D-Glucose 6-phosphate => D-Glucose 1-phosphate. D-Glucose 1-phosphate <=> alpha-D-Glucose 6-phosphate (R00959, EC 5.4.2.2). Catalysed by phosphomannomutase / phosphoglucomutase: cpsG (RSPO_c02678).
Step 3: D-Glucose 1-phosphate => UDP-glucose. UTP + D-Glucose 1-phosphate <=> Diphosphate + UDP-glucose (R00289, EC 2.7.7.9). Catalysed by UTP--glucose-1-phosphate uridylyltransferase: galU1 (RSPO_c01193), galU2 (RSPO_m00006).

Reaction sequence 6:
Step 1: UDP-N-acetyl-alpha-D-glucosamine <=> UDP-N-acetyl-D-mannosamine (R00420, EC 5.1.3.14). Catalysed by UDP-N-acetylglucosamine 2-epimerase (non-hydrolysing): epsC2 (RSPO_m00345), epsC (RSPO_m01277).
Step 2: UDP-N-acetyl-D-mannosamine => UDP-N-acetyl-D-mannosaminouronate. UDP-N-acetyl-D-mannosamine + 2 NAD+ + H2O <=> UDP-N-acetyl-D-mannosaminouronate + 2 NADH + 2 H+ (R03317, EC 1.1.1.336). Catalysed by UDP-N-acetyl-D-mannosaminuronic acid dehydrogenase: epsD (RSPO_m01276).

Reaction sequence 7 (genes listed for only part of it):
Step 1: Sedoheptulose 7-phosphate => D-glycero-beta-D-manno-Heptose 7-phosphate. Reaction R05645. No gene is listed for this step.
Step 2: D-glycero-beta-D-manno-Heptose 7-phosphate => D-glycero-beta-D-manno-Heptose 1,7-bisphosphate. ATP + D-glycero-beta-D-manno-Heptose 7-phosphate <=> ADP + D-glycero-beta-D-manno-Heptose 1,7-bisphosphate (R05646, EC 2.7.1.167). Catalysed by D-glycero-beta-D-manno-heptose-7-phosphate kinase: rfaE (RSPO_c02443).
Step 3: D-glycero-beta-D-manno-Heptose 1,7-bisphosphate => D-glycero-beta-D-manno-Heptose 1-phosphate. D-glycero-beta-D-manno-Heptose 1,7-bisphosphate + H2O <=> D-glycero-beta-D-manno-Heptose 1-phosphate + Orthophosphate (R05647, EC 3.1.3.82). Catalysed by D-glycero-D-manno-heptose 1,7-bisphosphate phosphatase: gmhB (RSPO_c02867).
Step 4: D-glycero-beta-D-manno-Heptose 1-phosphate => ADP-D-glycero-beta-D-manno-heptose. ATP + D-glycero-beta-D-manno-Heptose 1-phosphate <=> Diphosphate + ADP-D-glycero-beta-D-manno-heptose (R05644, EC 2.7.7.70). Catalysed by D-glycero-beta-D-manno-heptose 1-phosphate adenylyltransferase: aut (RSPO_c03095).
Step 5: ADP-D-glycero-beta-D-manno-heptose <=> ADP-L-glycero-beta-D-manno-heptose (R05176, EC 5.1.3.20). Catalysed by ADP-L-glycero-D-manno-heptose 6-epimerase: hldD (RSPO_c02442).

Further reactions:
  CDP-4-dehydro-6-deoxy-D-glucose => CDP-4-dehydro-3,6-dideoxy-D-glucose. CDP-4-dehydro-3,6-dideoxy-D-glucose + NAD+ + H2O <=> CDP-4-dehydro-6-deoxy-D-glucose + NADH + H+ (R03391, EC 1.17.1.1). Catalysed by CDP-4-dehydro-6-deoxyglucose reductase, E3: nagAa (RSPO_c01014).
  CDP-4-dehydro-6-deoxy-D-glucose => CDP-4-dehydro-3,6-dideoxy-D-glucose. CDP-4-dehydro-3,6-dideoxy-D-glucose + NADP+ + H2O <=> CDP-4-dehydro-6-deoxy-D-glucose + NADPH + H+ (R03392, EC 1.17.1.1). Catalysed by CDP-4-dehydro-6-deoxyglucose reductase, E3: nagAa.
  D-Mannose 6-phosphate <=> D-Mannose 1-phosphate (R01818, EC 5.4.2.8). Catalysed by phosphomannomutase / phosphoglucomutase: cpsG.
  D-glycero-alpha-D-manno-Heptose 1,7-bisphosphate => D-glycero-alpha-D-manno-Heptose 1-phosphate. D-glycero-alpha-D-manno-Heptose 1,7-bisphosphate + H2O <=> D-glycero-alpha-D-manno-Heptose 1-phosphate + Orthophosphate (R09771, EC 3.1.3.83). Catalysed by D-glycero-D-manno-heptose 1,7-bisphosphate phosphatase: gmhB.
  UDP-glucose => UDP-glucuronate. UDP-glucose + H2O + 2 NAD+ <=> UDP-glucuronate + 2 NADH + 2 H+ (R00286, EC 1.1.1.22). Catalysed by UDPglucose 6-dehydrogenase: ugd (RSPO_c02444).
  UDP-glucose <=> UDP-alpha-D-galactose (R00291, EC 5.1.3.2). Catalysed by UDP-glucose 4-epimerase: galE (RSPO_m00891).
  alpha-D-Glucose 6-phosphate <=> D-Fructose 6-phosphate (R13199, EC 5.3.1.9). Catalysed by glucose-6-phosphate isomerase: pgi (RSPO_c01756).
  N-Acetyl-D-glucosamine => N-Acetyl-alpha-D-glucosamine 1-phosphate. N-Acetyl-D-glucosamine + ATP <=> N-Acetyl-alpha-D-glucosamine 1-phosphate + ADP (R08968, EC 2.7.1.162, 2.7.1.-). Catalysed by N-acetylmuramate 1-kinase: RSPO_c02875.
  D-Fructose => D-Fructose 6-phosphate. ATP + D-Fructose <=> ADP + D-Fructose 6-phosphate (R00760, EC 2.7.1.4). Catalysed by fructokinase: frcK (RSPO_m01375).

Name of this pathway: Biosynthesis of nucleotide sugars - Ralstonia solanacearum Po82
KEGG pathway rsn01250
Class: Pathway map

Modules complete in this genome:
  CMP-KDO biosynthesis, ribulose-5P => CMP-KDO (M00063)
  UDP-Glc biosynthesis, Glc => UDP-Glc (M00549)
  dTDP-L-Rha biosynthesis, Glc-1P => dTDP-L-Rha (M00793)
  UDP-GlcNAc biosynthesis, prokaryotes, Fru-6P => UDP-GlcNAc (M00909)
  UDP-MurNAc biosynthesis, Fru-6P => UDP-MurNAc (M00995)
  UDP-ManNAcA biosynthesis, UDP-GlcNAc => UDP-ManNAcA (M01014)
  UDP-MurNAc biosynthesis, anhMurNAc => UDP-MurNAc (M00996)
